A KEGG organism pathway
Organism: Vibrio parahaemolyticus O1:K33 CDC_K4557 (Prokaryotes > Bacteria > other Gammaproteobacteria > Vibrio)
The steps and any description are KEGG's general ones. This genome's genes are matched to them by orthology.

## Reaction sequence 1
Step 1: D-Erythrose 4-phosphate <=> 4-Phospho-D-erythronate. D-Erythrose 4-phosphate + NAD+ + H2O <=> 4-Phospho-D-erythronate + NADH + H+ (R01825, EC 1.2.1.72). Catalysed by D-erythrose 4-phosphate dehydrogenase: gapA (M636_08920).
Step 2: 4-Phospho-D-erythronate <=> 2-Oxo-3-hydroxy-4-phosphobutanoate. 4-Phospho-D-erythronate + NAD+ <=> 2-Oxo-3-hydroxy-4-phosphobutanoate + NADH + H+ (R04210, EC 1.1.1.290). Catalysed by erythronate-4-phosphate dehydrogenase: M636_10955.
Step 3: 2-Oxo-3-hydroxy-4-phosphobutanoate <=> O-Phospho-4-hydroxy-L-threonine. O-Phospho-4-hydroxy-L-threonine + 2-Oxoglutarate <=> 2-Oxo-3-hydroxy-4-phosphobutanoate + L-Glutamate (R05085, EC 2.6.1.52). Catalysed by phosphoserine aminotransferase: M636_15570.
Step 4: O-Phospho-4-hydroxy-L-threonine => 2-Amino-3-oxo-4-phosphonooxybutyrate. O-Phospho-4-hydroxy-L-threonine + NAD+ <=> 2-Amino-3-oxo-4-phosphonooxybutyrate + NADH + H+ (R05681, EC 1.1.1.262). Catalysed by 4-hydroxythreonine-4-phosphate dehydrogenase: pdxA (M636_20075).
Step 5: 2-Amino-3-oxo-4-phosphonooxybutyrate => 3-Amino-2-oxopropyl phosphate. 2-Amino-3-oxo-4-phosphonooxybutyrate <=> 3-Amino-2-oxopropyl phosphate + CO2 (R07406, EC 1.1.1.262). Catalysed by 4-hydroxythreonine-4-phosphate dehydrogenase: pdxA.
Step 6: 3-Amino-2-oxopropyl phosphate => Pyridoxine phosphate. 3-Amino-2-oxopropyl phosphate + 1-Deoxy-D-xylulose 5-phosphate <=> Pyridoxine phosphate + Orthophosphate + 2 H2O (R05838, EC 2.6.99.2). Catalysed by pyridoxine 5-phosphate synthase: M636_09070.
Step 7: Pyridoxine phosphate => Pyridoxal phosphate. Pyridoxine phosphate + Oxygen <=> Hydrogen peroxide + Pyridoxal phosphate (R00278, EC 1.4.3.5). Catalysed by pyridoxamine 5'-phosphate oxidase: M636_07405.

## Further reactions
- O-Phospho-4-hydroxy-L-threonine => 4-Hydroxy-L-threonine. O-Phospho-4-hydroxy-L-threonine + H2O <=> 4-Hydroxy-L-threonine + Orthophosphate (R05086, EC 4.2.3.1). Catalysed by threonine synthase: M636_19345.
- Pyridoxal => Pyridoxal phosphate. ATP + Pyridoxal <=> ADP + Pyridoxal phosphate (R00174, EC 2.7.1.35). Catalysed by pyridoxine kinase: M636_14995, M636_06970.
- Pyridoxine <=> Pyridoxal. Pyridoxine + Oxygen <=> Pyridoxal + Hydrogen peroxide (R01711, EC 1.4.3.5). Catalysed by pyridoxamine 5'-phosphate oxidase: M636_07405.
- Pyridoxine => Pyridoxine phosphate. ATP + Pyridoxine <=> ADP + Pyridoxine phosphate (R01909, EC 2.7.1.35). Catalysed by pyridoxine kinase: M636_14995, M636_06970.
- Pyridoxamine phosphate => Pyridoxal phosphate. Pyridoxamine phosphate + H2O + Oxygen <=> Pyridoxal phosphate + Ammonia + Hydrogen peroxide (R00277, EC 1.4.3.5). Catalysed by pyridoxamine 5'-phosphate oxidase: M636_07405.
- Pyridoxamine <=> Pyridoxal. Pyridoxamine + H2O + Oxygen <=> Pyridoxal + Ammonia + Hydrogen peroxide (R01710, EC 1.4.3.5). Catalysed by pyridoxamine 5'-phosphate oxidase: M636_07405.
- Pyridoxamine => Pyridoxamine phosphate. ATP + Pyridoxamine <=> ADP + Pyridoxamine phosphate (R02493, EC 2.7.1.35). Catalysed by pyridoxine kinase: M636_14995, M636_06970.

## Compounds on the reference map, across all species
Pyridoxal phosphate; L-Glutamine; D-Ribose 5-phosphate; D-Glyceraldehyde 3-phosphate; Succinate semialdehyde; Pyridoxal; Glycolaldehyde; D-Erythrose 4-phosphate; Pyridoxine; Pyridoxamine; Pyridoxine phosphate; Pyridoxamine phosphate; 4-Pyridoxate; 4-Pyridoxolactone; 2-(Acetamidomethylene)succinate; 3-Hydroxy-2-methylpyridine-5-carboxylate; 4-Phospho-D-erythronate; 2-(Hydroxymethyl)-4-oxobutanoate; 3-Hydroxy-2-methylpyridine-4,5-dicarboxylate; 2-(Hydroxymethyl)-3-(acetamidomethylene)succinate; 3-Hydroxy-4-hydroxymethyl-2-methylpyridine-5-carboxylate; 2-Methyl-3-hydroxy-5-formylpyridine-4-carboxylate; Isopyridoxal; 5-Pyridoxolactone; 2-Oxo-3-hydroxy-4-phosphobutanoate; O-Phospho-4-hydroxy-L-threonine; 4-Hydroxy-L-threonine; 2-Amino-3-oxo-4-phosphonooxybutyrate; 3-Amino-2-oxopropyl phosphate

Name of this pathway: Vitamin B6 metabolism - Vibrio parahaemolyticus O1:K33 CDC_K4557
KEGG pathway vpk00750
Class: Metabolism > Metabolism of cofactors and vitamins

## Modules complete in this genome
- Pyridoxal phosphate biosynthesis, erythrose-4P => pyridoxal-P (M00124)

## Related pathways
- Glycolysis / Gluconeogenesis; Pentose phosphate pathway; Glyoxylate and dicarboxylate metabolism; Butanoate metabolism; Thiamine metabolism
